C5-Branched dibasic acid metabolism in Bradyrhizobium sp. (strain ORS278)
Subsystem of Path2Models BMID000000141007, a genome-scale metabolic model of Bradyrhizobium sp. (strain ORS278). It holds 7 reactions and 16 genes.
The model assigns no subsystems; reactions are grouped by the KEGG pathway of their KEGG reaction, so a group may be only a fragment of its pathway. Arrows are two-way because the pipeline did not curate directions.

reaction | equation | compartment | EC | gene rule | PMID
MNXR15483_i: R03898 | H2O + citraconate(2-) <-> D-erythro-3-methylmalate(2-) | intracellular | 4.2.1.35 | BRADO0365 or BRADO0374 or BRADO5516 or BRADO5517 | -
MNXR14719_i: (2R,3S)-3-methylmalate:NAD+ oxidoreductase | NADH(2-) + CO(2) + 2-oxobutanoate <-> D-erythro-3-methylmalate(2-) + NAD(+) | intracellular | 1.1.1.85, 1.1.1.n5 | BRADO0353 or BRADO2458 | -
MNXR7636_i: (R)-2-Methylmalate hydro-lyase | H2O + citraconate(2-) <-> D-citramalate(2-) | intracellular | 4.2.1.35 | BRADO0365 or BRADO0374 or BRADO5516 or BRADO5517 | -
MNXR392_i: pyruvate:pyruvate acetaldehydetransferase (decarboxylating) | H(+) + 2 pyruvate <-> CO(2) + 2-acetyllactate | intracellular | 2.2.1.6, 4.1.3.18 | BRADO1452 or BRADO1717 or BRADO2591 or BRADO4456 or BRADO5562 or BRADO5564 | -
MNXR7097_i: 4-hydroxy-4-methyl-2-oxoglutarate pyruvate-lyase (pyruvate-forming) | 2 pyruvate <-> 4-hydroxy-4-methyl-2-oxoglutarate(2-) | intracellular | 4.1.3.17 | BRADO2338 | -
MNXR59773_i: R05078 | H2O + 4-Methylene-2-oxoglutarate <-> 4-hydroxy-4-methyl-2-oxoglutarate(2-) | intracellular | 4.2.1.- | BRADO5015 | -
MNXR3139_i: Itaconate:CoA ligase (ADP-forming) | CoA + itaconate(2-) + ATP <-> itaconyl-CoA(5-) + ADP + phosphate | intracellular | 6.2.1.5 | BRADO0404 or BRADO0405 | -

Genes: BRADO0365, BRADO0374, BRADO5516, BRADO5517, BRADO0353, BRADO2458, BRADO1452, BRADO1717, BRADO2591, BRADO4456, BRADO5562, BRADO5564, BRADO2338, BRADO5015, BRADO0404, BRADO0405